# Cardiolipin Biosynthesis CL(i-14:0/a-15:0/19:0/24:0) (SMP0365103)

Organism: Homo sapiens
Category: Metabolite Pathway / Metabolic

## Summary
Cardiolipin (CL) is an important component of the inner mitochondrial membrane where it constitutes about 20% of the total lipid composition. It is essential for the optimal function of numerous enzymes that are involved in mitochondrial energy metabolism (Wikipedia). Cardiolipin biosynthesis occurs mainly in the mitochondria, but there also exists an alternative synthesis route for CDP-diacylglycerol that takes place in the endoplasmic reticulum. This second route may supplement this pathway. All membrane-localized enzymes are coloured dark green in the image. First, dihydroxyacetone phosphate (or glycerone phosphate) from glycolysis is used by the cytosolic enzyme glycerol-3-phosphate dehydrogenase [NAD(+)] to synthesize sn-glycerol 3-phosphate. Second, the mitochondrial outer membrane enzyme glycerol-3-phosphate acyltransferase esterifies an acyl-group to the sn-1 position of sn-glycerol 3-phosphate to form 1-acyl-sn-glycerol 3-phosphate (lysophosphatidic acid or LPA). Third, the enzyme 1-acyl-sn-glycerol-3-phosphate acyltransferase converts LPA into phosphatidic acid (PA or 1,2-diacyl-sn-glycerol 3-phosphate) by esterifying an acyl-group to the sn-2 position of the glycerol backbone. PA is then transferred to the inner mitochondrial membrane to continue cardiolipin synthesis. Fourth, magnesium-dependent phosphatidate cytidylyltransferase catalyzes the conversion of PA into CDP-diacylglycerol. Fifth, CDP-diacylglycerol--glycerol-3-phosphate 3-phosphatidyltransferase synthesizes phosphatidylglycerophosphate (PGP). Sixth, phosphatidylglycerophosphatase and protein-tyrosine phosphatase dephosphorylates PGP to form phosphatidylglycerol (PG). Last, cardiolipin synthase catalyzes the synthesis of cardiolipin by transferring a phosphatidyl group from a second CDP-diacylglycerol to PG. It requires a divalent metal cation cofactor.

## Proteins
Glycerol-3-phosphate dehydrogenase [NAD(+)], cytoplasmic (GPD1, P21695); 1-Acyl-sn-glycerol-3-phosphate acyltransferase epsilon (AGPAT5, Q9NUQ2); Phosphatidate cytidylyltransferase 2 (CDS2, O95674); CDP-diacylglycerol--glycerol-3-phosphate 3-phosphatidyltransferase, mitochondrial (PGS1, Q32NB8); Phosphatidylglycerophosphatase and protein-tyrosine phosphatase 1 (PTPMT1, Q8WUK0); Cardiolipin synthase (CRLS1, Q9UJA2); Glycerol-3-phosphate acyltransferase

## Genes in the diagram
GPAM

## Metabolites
Anteisopentadecanoyl-CoA; CDP-DG(i-14:0/a-15:0); Coenzyme A; Cytidine monophosphate; Cytidine triphosphate; Dihydroxyacetone phosphate; Glycerol 3-phosphate; Hydrogen Ion; Isotetradecanoyl-CoA; LysoPA(i-14:0/0:0); NAD; NADH; PA(i-14:0/a-15:0); PG(16:0/16:0); PGP(i-14:0/a-15:0); Phosphate; Pyrophosphate; Water

## Reactions among these elements
1. Dihydroxyacetone phosphate + NADH => Glycerol 3-phosphate + NAD; catalysed by Glycerol-3-phosphate dehydrogenase [NAD(+)], cytoplasmic (GPD1)
2. Isotetradecanoyl-CoA + Glycerol 3-phosphate => Coenzyme A + LysoPA(i-14:0/0:0); catalysed by Glycerol-3-phosphate acyltransferase (GPAM)
3. LysoPA(i-14:0/0:0) + Anteisopentadecanoyl-CoA => PA(i-14:0/a-15:0) + Coenzyme A; catalysed by 1-Acyl-sn-glycerol-3-phosphate acyltransferase epsilon (AGPAT5)
4. Cytidine triphosphate + PA(i-14:0/a-15:0) => Pyrophosphate + CDP-DG(i-14:0/a-15:0); catalysed by Phosphatidate cytidylyltransferase 2 (CDS2)
5. CDP-DG(i-14:0/a-15:0) + Glycerol 3-phosphate => PGP(i-14:0/a-15:0) + Cytidine monophosphate; catalysed by CDP-diacylglycerol--glycerol-3-phosphate 3-phosphatidyltransferase, mitochondrial (PGS1)

## References
PMID 16678169, PMID 21173190, PMID 22409430, PMID 16460752, PMID 24549054, PMID 7772607, PMID 14702039, PMID 17974005